Path2Models BMID000000141073: genome-scale metabolic model of Mycobacterium gilvum (strain PYR-GCK)
Generated automatically from KEGG and MetaCyc with the SuBliMinaL Toolbox for the Path2Models project (PMID 24180668). The file also holds 2322 placeholder transport steps without genes, one for each metabolite, which are not listed.

The model has 2378 reactions, 4580 metabolites and 2063 genes. Metabolites by compartment: intracellular 2274, extracellular 2273, biomass 33.
The model assigns no subsystems; reactions are grouped by the KEGG pathway of their KEGG reaction, so a group may be only a fragment of its pathway. Arrows are two-way because the pipeline did not curate directions.

Subsystems (reactions, genes):
- Reactions with no subsystem: 1015, 840
- Purine metabolism: 94, 155
- Pyrimidine metabolism: 62, 77
- Porphyrin and chlorophyll metabolism: 56, 63
- Arginine and proline metabolism: 52, 115
- Fatty acid biosynthesis: 48, 48
- Pyruvate metabolism: 43, 95
- Glycolysis / Gluconeogenesis: 41, 90
- Glycine, serine and threonine metabolism: 41, 81
- Fatty acid degradation: 40, 153
- Carbon fixation pathways in prokaryotes: 34, 118
- Cysteine and methionine metabolism: 34, 37
- Methane metabolism: 33, 78
- Alanine, aspartate and glutamate metabolism: 31, 69
- Phenylalanine metabolism: 31, 109
- Valine, leucine and isoleucine degradation: 29, 77
- Glyoxylate and dicarboxylate metabolism: 29, 83
- Butanoate metabolism: 29, 95
- Phenylalanine, tyrosine and tryptophan biosynthesis: 29, 42
- Amino sugar and nucleotide sugar metabolism: 27, 38
- Citrate cycle (TCA cycle): 26, 41
- One carbon pool by folate: 26, 26
- Tyrosine metabolism: 26, 61
- Starch and sucrose metabolism: 25, 34
- Fatty acid elongation: 25, 88
- Aminoacyl-tRNA biosynthesis: 25, 48
- Valine, leucine and isoleucine biosynthesis: 24, 24
- Folate biosynthesis: 24, 26
- Propanoate metabolism: 23, 101
- Nitrogen metabolism: 23, 59
- Nicotinate and nicotinamide metabolism: 23, 25
- Pentose phosphate pathway: 22, 45
- Carbon fixation in photosynthetic organisms: 21, 32
- Terpenoid backbone biosynthesis: 21, 45
- Pantothenate and CoA biosynthesis: 20, 36
- Streptomycin biosynthesis: 20, 22
- Benzoate degradation: 19, 105
- Histidine metabolism: 19, 33
- Chlorocyclohexane and chlorobenzene degradation: 19, 12
- Biosynthesis of unsaturated fatty acids: 18, 24
- Ubiquinone and other terpenoid-quinone biosynthesis: 18, 15
- Fructose and mannose metabolism: 17, 24
- Tryptophan metabolism: 17, 75
- Vitamin B6 metabolism: 17, 10
- Lysine biosynthesis: 16, 34
- Glycerophospholipid metabolism: 16, 24
- Peptidoglycan biosynthesis: 16, 21
- Glutathione metabolism: 15, 27
- Sulfur metabolism: 15, 22
- Limonene and pinene degradation: 15, 33
- Inositol phosphate metabolism: 13, 21
- Aminobenzoate degradation: 13, 47
- Xylene degradation: 13, 25
- alpha-Linolenic acid metabolism: 13, 47
- Riboflavin metabolism: 13, 17
- Carotenoid biosynthesis: 13, 7
- Steroid degradation: 13, 26
- Galactose metabolism: 12, 13
- Glycerolipid metabolism: 12, 23
- Thiamine metabolism: 12, 13
- beta-Alanine metabolism: 11, 49
- Chloroalkane and chloroalkene degradation: 11, 16
- Polycyclic aromatic hydrocarbon degradation: 11, 24
- Fluorobenzoate degradation: 11, 9
- Selenocompound metabolism: 11, 12
- Taurine and hypotaurine metabolism: 10, 19
- Biotin metabolism: 10, 13
- Lysine degradation: 8, 70
- Toluene degradation: 8, 22
- D-Glutamine and D-glutamate metabolism: 7, 35
- Geraniol degradation: 7, 35
- Styrene degradation: 7, 12
- Dioxin degradation: 7, 21
- Cyanoamino acid metabolism: 6, 12
- Tropane, piperidine and pyridine alkaloid biosynthesis: 6, 6
- Caprolactam degradation: 6, 32
- Steroid hormone biosynthesis: 6, 5
- Pentose and glucuronate interconversions: 5, 11
- C5-Branched dibasic acid metabolism: 5, 10
- Bisphenol degradation: 5, 5
- Synthesis and degradation of ketone bodies: 4, 18
- Steroid biosynthesis: 4, 2
- Polyketide sugar unit biosynthesis: 4, 12
- Lipoic acid metabolism: 4, 2
- Biosynthesis of type II polyketide products: 4, 4
- Primary bile acid biosynthesis: 4, 3
- Ascorbate and aldarate metabolism: 3, 7
- Glucosinolate biosynthesis: 3, 3
- Isoquinoline alkaloid biosynthesis: 3, 9
- Butirosin and neomycin biosynthesis: 3, 7
- Arachidonic acid metabolism: 3, 3
- Naphthalene degradation: 3, 7
- Phenylpropanoid biosynthesis: 3, 1
- Sesquiterpenoid and triterpenoid biosynthesis: 3, 1
- Atrazine degradation: 2, 11
- Novobiocin biosynthesis: 2, 4
- D-Alanine metabolism: 2, 4
- Ether lipid metabolism: 2, 2
- Nitrotoluene degradation: 2, 4
- Ethylbenzene degradation: 2, 4
- Retinol metabolism: 2, 6
- Biosynthesis of siderophore group nonribosomal peptides: 1, 2
- Betalain biosynthesis: 1, 2
- Benzoxazinoid biosynthesis: 1, 4
- Biosynthesis of vancomycin group antibiotics: 1, 4
- Tetracycline biosynthesis: 1, 3
- Aflatoxin biosynthesis: 1, 3
- Monoterpenoid biosynthesis: 1, 1
- Linoleic acid metabolism: 1, 9
- Zeatin biosynthesis: 1, 1
- Caffeine metabolism: 1, 1
- Lipopolysaccharide biosynthesis: 1, 2
- N-Glycan biosynthesis: 1, 1
- Penicillin and cephalosporin biosynthesis: 1, 2
- Stilbenoid, diarylheptanoid and gingerol biosynthesis: 1, 4
- Biosynthesis of ansamycins: 1, 1
- Indole alkaloid biosynthesis: 1, 1
- Brassinosteroid biosynthesis: 1, 1
- Insect hormone biosynthesis: 1, 0

Biomass reaction BIOMASS_REACTION: glycine + L-tyrosine zwitterion + L-aspartate(1-) + L-lysinium(1+) + L-threonine zwitterion + L-isoleucine zwitterion + L-leucine zwitterion + L-valine zwitterion + L-argininium(1+) + L-asparagine zwitterion + glutamate(1-) + L-glutamine zwitterion + L-proline + L-histidine zwitterion + L-alanine zwitterion + L-serine + L-cysteine zwitterion + L-methionine zwitterion + L-phenylalanine + L-tryptophan zwitterion + AMP + GMP(3-) + CMP + UMP(2-) + dAMP + dGMP(2-) + dCMP(2-) + dTMP + glycogen + ATP => ADP + phosphate + biomass